Citrate cycle (TCA cycle) in Clostridioides difficile M120
Subsystem of 699035.5 (emmamglass/PATHGENN), a genome-scale metabolic model of Clostridioides difficile M120. It holds 6 reactions and 7 genes.
The model file names no subsystems; reactions are grouped by the subsystem or pathway that their identifiers have in BiGG, VMH, KEGG or MetaCyc, so a group may be only a fragment of its pathway.
Gene identifiers with a prefix, such as cdf:CD630_10030, appear to be sequence matches in KEGG and can belong to other species.

- L-Malate <-> Fumarate + H2O in the cytosol. Fumarate Hydratase (EC 4.2.1.2), encoded by cdf:CD630_10030 or cdf:CD630_10040.
- Succinate + Q <-> QH2 + Fumarate in the cytosol. Complex_II (EC 1.3.5.1), encoded by gfe:Gferi_05280 or crs:FQB35_04300.
- Citrate <-> H2O + cis-Aconitate in the cytosol. Aconitate Hydratase (EC 4.2.1.3, 4.2.1.4), encoded by cdf:CD630_08330.
- cis-Aconitate + H2O <-> Isocitrate in the cytosol. Aconitate Hydratase, Cytoplasmic, Putative / Citrate Hydro-Lyase/Aconitase, Putative (EC 4.2.1.3), encoded by cdf:CD630_08330.
- Isocitrate + NAD -> NADH + CO2 + 2-Oxoglutarate in the cytosol. Isocitrate dehydrogenase (NAD+) (EC 1.1.1.286, 1.1.1.41), encoded by cdf:CD630_08340.
- ATP + Pyruvate + H2CO3 -> ADP + Phosphate + Oxaloacetate + H+ in the cytosol. Pyruvic Carboxylase (EC 6.4.1.1), encoded by cdf:CD630_00210.